One subsystem of AGORA2 Enterococcus faecium C309, a genome-scale metabolic model of Enterococcus faecium C309, version 2.01: 60 reactions and 36 genes.

1. dTDP-4-amino-4,6-dideoxy-D-glucose ammonia-lyase(dTDP-3-oxo-4,6-dideoxy-D-glucose-forming)
   dTDP-4-amino-4,6-dideoxy-D-galactose ⇌ dTDP-3-oxo-4,6-dideoxy-D-glucose + Ammonium  (cytosol)
   Genes: E6A31_RS09245 or Y51_RS0113485

2. CDP-glycerol polyglycerophosphate glycerophosphotransferase
   N-Acetyl-beta-D-mannosaminyl-1,4-N-acetyl-D- glucosaminyldiphosphoundecaprenol + 45 CDPglycerol ⇌ 45 CMP + 45 H+ + Prenol-45n teichoic acid  (cytosol)
   MetaNetX MNXR28650

3. D-alanine-polyphosphoribitol ligase
   45 D-alanine + 45 ATP + Prenol-45n teichoic acid → 45 AMP + 45 H2O + 45 Diphosphate + Prenol-45n teichoic acid-alanine substituted  (cytosol)
   Genes: (Y51_RS0114620 or Y51_RS0114615) and Y51_RS0114625 and Y51_RS0114635 and (Y51_RS0114630 or dltC)
   MetaNetX MNXR28649

4. Teichoic acid D-alanine substituted export
   Peptidoglycan polymer (n-1 subunits) + Prenol-45n teichoic acid-alanine substituted ⇌ glycerol teichoic acid (n=45), linked, D-ala substituted + Undecaprenyl phosphate  (cytosol)
   Genes: Y51_RS0109870 and (Y51_RS0114195 or Y51_RS0109865)
   MetaNetX MNXR28654

5. UDP-N-acetylglucosamine:undecaprenylphosphate N-acetylglucosamine -1-phosphate transferase, EC 2.7.8.33
   UDP-N-acetyl-alpha-D-glucosamine(2-) + Undecaprenyl phosphate → UMP + Undecaprenyl diphospho N-acetyl-glucosamine  (cytosol)
   Genes: Y51_RS0109920
   MetaNetX MNXR81467

6. Minor teichoic acid synthesis (n=30)
   H2O + 30 UDP-N-acetyl-D-galactosamine(2-) + 30 UDPglucose ⇌ minor teichoic acid (acetylgalactosamine glucose phosphate, n=30) + 30 UDP + 30 UMP  (cytosol)
   MetaNetX MNXR84311

7. phospho-N-acetylmuramoyl-pentapeptide-transferase (meso-2,6-diaminopimelate), EC 2.7.8.13
   Undecaprenyl phosphate + UDP-N-acetylmuramoyl-L-alanyl-D-glutamyl-meso-2,6-diaminopimeloyl-D-alanyl-D-alanine → Undecaprenyl-diphospho-N-acetylmuramoyl-L-alanyl-D-glutamyl-meso-2,6-diaminopimeloyl-D-alanyl-D-alanine + UMP  (cytosol)
   MetaNetX MNXR4101

8. UDP-N-acetylglucosamine-N-acetylmuramyl-(pentapeptide)pyrophosphoryl-undecaprenol N-acetylglucosamine transferase, EC 2.4.1.227
   UDP-N-acetyl-alpha-D-glucosamine(2-) + Undecaprenyl-diphospho-N-acetylmuramoyl-L-alanyl-D-glutamyl-meso-2,6-diaminopimeloyl-D-alanyl-D-alanine → H+ + Undecaprenyl-diphospho-N-acetylmuramoyl-(N-acetylglucosamine)-L-ala-D-glu-meso-2,6-diaminopimeloyl-D-ala-D-ala + UDP  (cytosol)
   Genes: Y51_RS0114840 or murG
   MetaNetX MNXR55985

9. glutamine synthetase (uaagmda), EC 6.3.1.2
   ATP + Ammonium + Undecaprenyl-diphospho-N-acetylmuramoyl-(N-acetylglucosamine)-L-ala-D-glu-meso-2,6-diaminopimeloyl-D-ala-D-ala → ADP + H+ + phosphate + Undecaprenyl-diphospho-N-acetylmuramoyl-(N-acetylglucosamine)-L-alanyl-D-glutaminyl-meso-2,6-diaminopimeloyl-D-alanyl-D-alanine  (cytosol)
   Genes: Y51_RS0101055
   MetaNetX MNXR83021

10. Peptidoglycan subunit synthesis
   Peptidoglycan polymer (n-1 subunits) + H+ + Undecaprenyl-diphospho-N-acetylmuramoyl-(N-acetylglucosamine)-L-ala-D-glu-meso-2,6-diaminopimeloyl-D-ala-D-ala → Peptidoglycan polymer (n subunits) + CO2 + Undecaprenyl diphosphate  (cytosol)
   Genes: Y51_RS0106705 or Y51_RS0101730
   MetaNetX MNXR67415

11. undecaprenyl-diphosphatase, EC 3.6.1.27
   H2O + Undecaprenyl diphosphate → H+ + phosphate + Undecaprenyl phosphate  (cytosol)
   MetaNetX MNXR55989

12. Teichoic acid glucose substituted export
   Peptidoglycan polymer (n-1 subunits) + Prenol-45n teichoic acid-glucose substituted ⇌ glycerol teichoic acid (n=45), linked, glucose substituted + Undecaprenyl phosphate  (cytosol)
   Genes: (Y51_RS0114195 or Y51_RS0109865) and Y51_RS0109870
   MetaNetX MNXR28653

13. Teichoic acid unsubstituted export
   Peptidoglycan polymer (n-1 subunits) + Prenol-45n teichoic acid ⇌ glycerol teichoic acid (n=45), linked, unsubstituted + Undecaprenyl phosphate  (cytosol)
   Genes: Y51_RS0109870 and (Y51_RS0109865 or Y51_RS0114195)
   MetaNetX MNXR28652

14. Polyglycerol-phosphate alpha-glucosyltransferase
   Prenol-45n teichoic acid + 45 UDPglucose ⇌ 45 H+ + Prenol-45n teichoic acid-glucose substituted + 45 UDP  (cytosol)
   MetaNetX MNXR80491

15. Ethanolamine ammonia-lyase, EC 4.3.1.7
   Ethanolamine → Acetaldehyde + Ammonium  (cytosol)
   Genes: purB or Y51_RS0110425
   Rhea 15316; KEGG R00749; MetaNetX MNXR97968

16. glucosamine-1-phosphate N-acetyltransferase, EC 2.3.1.157
   Acetyl-CoA + D-Glucosamine 1-phosphate → N-Acetyl-D-glucosamine 1-phosphate + CoA + H+  (cytosol)
   Genes: 1176489.3.2610_5_4.peg
   MetaNetX MNXR2417

17. glutamine synthetase (uaaAgld), EC 6.3.1.2
   ATP + Ammonium + Undecaprenyl-diphospho-N-acetylmuramoyl-(N-acetylglucosamine)-L-alanyl-D-glutamyl-L-lysyl-D-alanyl-D-alanine → ADP + H+ + phosphate + Undecaprenyl-diphospho-N-acetylmuramoyl-(N-acetylglucosamine)-L-alanyl-D-glutaminyl-L-lysyl-D-alanyl-D-alanine  (cytosol)
   Genes: Y51_RS0101055
   MetaNetX MNXR83019

18. Hexadecanoyl(palmitoyl)-glycerol-3-phosphate O-acyltransferase
   Glycerol 3-phosphate + fa6coa,Iso-C16:0 CoA Isohexadecanoyl-CoA ⇌ 1-hexadecanoyl-sn-glycerol 3-phosphate + CoA  (cytosol)
   Genes: plsY or (Y51_RS0111855 and Y51_RS0104930)
   MetaNetX MNXR80496

19. isoheptadecanoyl-UDP-glucosyltransferase (monoglucosyl)
   1,2-Diisoheptadecanoyl-sn-glycerol + UDPglucose ⇌ H+ + Monoglucosyl-1,2 diisoheptadecanoylglycerol + UDP  (cytosol)
   MetaNetX MNXR80528

20. isoheptadecanoyl-UDP-glucosyltransferase (diglucosyl)
   Monoglucosyl-1,2 diisoheptadecanoylglycerol + UDPglucose ⇌ Diglucosyl-1,2 diisoheptadecanoylglycerol + H+ + UDP  (cytosol)
   MetaNetX MNXR80519

21. isoheptadecanoyl-lipoteichoic acid synthesis (n=24), linked, unsubstituted, EC 2.7.8.12
   24 CDPglycerol + Diglucosyl-1,2 diisoheptadecanoylglycerol ⇌ 24 CMP + 24 H+ + Isoheptadecanoyllipoteichoic acid (n=24), linked, unsubstituted  (cytosol)
   MetaNetX MNXR28749

22. Isoheptadecanoyl-lipoteichoic acid synthesis n=24 linked glucose substituted
   Isoheptadecanoyllipoteichoic acid (n=24), linked, unsubstituted + 24 UDPglucose ⇌ 24 H+ + Isoheptadecanoyllipoteichoic acid (n=24), linked, glucose substituted + 24 UDP  (cytosol)
   MetaNetX MNXR80537

23. Isoheptadecanoyl-lipoteichoic acid synthesis n=24 unlinked D-alanine substituted
   24 D-alanine + 24 ATP + Isoheptadecanoyllipoteichoic acid (n=24), linked, unsubstituted → 24 AMP + 24 H2O + Isoheptadecanoyllipoteichoic acid (n=24), linked, D-alanine substituted + 24 Diphosphate  (cytosol)
   Genes: Y51_RS0114635
   MetaNetX MNXR28776

24. isoheptadecanoyl-lipoteichoic acid synthesis (n=24), linked, N-acetylglucosamine substituted, EC 2.7.8.-
   Isoheptadecanoyllipoteichoic acid (n=24), linked, unsubstituted + 24 UDP-N-acetyl-alpha-D-glucosamine(2-) ⇌ 24 H+ + Isoheptadecanoyllipoteichoic acid (n=24), linked, N-acetyl-D-glucosamine + 24 UDP  (cytosol)
   Genes: Y51_RS0109920
   MetaNetX MNXR67457

25. phosphoglucosamine mutase, EC 5.4.2.10
   D-Glucosamine 1-phosphate ⇌ D-Glucosamine 6-phosphate  (cytosol)
   Genes: 1176489.3.1752_3.peg or 1176489.3.2189_3.peg or 1176489.3.444_3.peg
   MetaNetX MNXR4183

26. Stearoyl-glycerol-3-phosphate O-acyltransferase
   Glycerol 3-phosphate + Stearoyl-CoA (n-C18:0CoA) → 1-octadecanoyl-sn-glycerol 3-phosphate + CoA  (cytosol)
   Genes: plsY or (Y51_RS0104930 and Y51_RS0111855)
   MetaNetX MNXR92341

27. Stearoyl-UDP-glucosyltransferase monoglucosyl
   1,2-Diacyl-sn-glycerol (dioctadecanoyl, n-C18:0) + UDPglucose → H+ + Monoglucosyl-1,2 distearoylglycerol + UDP  (cytosol)
   MetaNetX MNXR94335

28. Stearoyl-UDP-glucosyltransferase diglucosyl
   Monoglucosyl-1,2 distearoylglycerol + UDPglucose → Diglucosyl-1,2 distearoylglycerol + H+ + UDP  (cytosol)
   MetaNetX MNXR80518

29. stearoyl-lipoteichoic acid synthesis (n=24), linked, unsubstituted, EC 2.7.8.12
   24 CDPglycerol + Diglucosyl-1,2 distearoylglycerol ⇌ 24 CMP + 24 H+ + Stearoyllipoteichoic acid (n=24), linked, unsubstituted  (cytosol)
   MetaNetX MNXR28748

30. Stearoyl-lipoteichoic acsd synthesis n=24 linked glucose substituted
   Stearoyllipoteichoic acid (n=24), linked, unsubstituted + 24 UDPglucose ⇌ 24 H+ + Stearoyllipoteichoic acid (n=24), linked, glucose substituted + 24 UDP  (cytosol)
   MetaNetX MNXR80536

31. Stearoyl-lipoteichoic acid synthesis n=24 unlinked D-alanine substituted
   24 D-alanine + 24 ATP + Stearoyllipoteichoic acid (n=24), linked, unsubstituted → 24 AMP + 24 H2O + 24 Diphosphate + Stearoyllipoteichoic acid (n=24), linked, D-alanine substituted  (cytosol)
   Genes: Y51_RS0114635
   MetaNetX MNXR28775

32. stearoyl-lipoteichoic acid synthesis (n=24), linked, N-acetylglucosamine substituted, EC 2.7.8.-
   Stearoyllipoteichoic acid (n=24), linked, unsubstituted + 24 UDP-N-acetyl-alpha-D-glucosamine(2-) ⇌ 24 H+ + Stearoyllipoteichoic acid (n=24), linked, N-acetyl-D-glucosamine + 24 UDP  (cytosol)
   Genes: Y51_RS0109920
   MetaNetX MNXR67456

33. Tetradecanoyl-CoA(myristoyl)-glycerol-3-phosphate O-acyltransferase
   Glycerol 3-phosphate + Tetradecanoyl-CoA (n-C14:0CoA) ⇌ 1-tetradecanoyl-sn-glycerol 3-phosphate + CoA  (cytosol)
   Genes: plsY or (Y51_RS0111855 and Y51_RS0104930)
   MetaNetX MNXR28660

34. DTDP-4-Dehydrorhamnose 3, 5-Epimerase, EC 5.1.3.13
   dTDP-4-dehydro-6-deoxy-alpha-D-glucose(2-) → dTDP-4-dehydro-6-deoxy-L-mannose(2-)  (cytosol)
   Genes: Y51_RS0109895 or rfbC
   MetaNetX MNXR74752

35. anteisoheptadecanoyl-lipoteichoic acid synthesis (n=24), linked, unsubstituted, EC 2.7.8.12
   24 CDPglycerol + Diglucosyl-1,2 dianteisoheptadecanoylglycerol ⇌ Anteisoheptadecanoyllipoteichoic acid (n=24), linked, unsubstituted + 24 CMP + 24 H+  (cytosol)
   MetaNetX MNXR28750

36. Anteisoheptadecanoyl-lipoteichoic acid synthesis n=24 linked glucose substituted
   Anteisoheptadecanoyllipoteichoic acid (n=24), linked, unsubstituted + 24 UDPglucose ⇌ Anteisoheptadecanoyllipoteichoic acid (n=24), linked, glucose substituted + 24 H+ + 24 UDP  (cytosol)
   MetaNetX MNXR80538

37. Anteisoheptadecanoyl-lipoteichoic acid synthesis n=24 unlinked D-alanine substituted
   Anteisoheptadecanoyllipoteichoic acid (n=24), linked, unsubstituted + 24 D-alanine + 24 ATP → Anteisoheptadecanoyllipoteichoic acid (n=24), linked, D-alanine substituted + 24 AMP + 24 H2O + 24 Diphosphate  (cytosol)
   Genes: Y51_RS0114635
   MetaNetX MNXR28777

38. anteisoheptadecanoyl-lipoteichoic acid synthesis (n=24), linked, N-acetylglucosamine substituted, EC 2.7.8.-
   Anteisoheptadecanoyllipoteichoic acid (n=24), linked, unsubstituted + 24 UDP-N-acetyl-alpha-D-glucosamine(2-) ⇌ Anteisoheptadecanoyllipoteichoic acid (n=24), linked, N-acetyl-D-glucosamine + 24 H+ + 24 UDP  (cytosol)
   Genes: Y51_RS0109920
   MetaNetX MNXR67458

39. Myristoyl-lipoteichoic acid synthesis n=24 unlinked D-alanine substituted
   24 D-alanine + 24 ATP + Myristoyllipoteichoic acid (n=24), linked, unsubstituted → 24 AMP + 24 H2O + Myristoyllipoteichoic acid (n=24), linked, D-alanine substituted + 24 Diphosphate  (cytosol)
   Genes: Y51_RS0114635
   MetaNetX MNXR94336

40. Palmitoyl-lipoteichoic acid synthesis n=24 unlinked D-alanine substituted
   24 D-alanine + 24 ATP + Palmitoyllipoteichoic acid (n=24), linked, unsubstituted → 24 AMP + 24 H2O + Palmitoyllipoteichoic acid (n=24), linked, D-alanine substituted + 24 Diphosphate  (cytosol)
   Genes: Y51_RS0114635
   MetaNetX MNXR28773

41. Anteisopentadecanoyl-lipoteichoic acid synthesis n=24 unlinked D-alanine substituted
   Anteisopentadecanoyllipoteichoic acid (n=24), linked, unsubstituted + 24 D-alanine + 24 ATP → Anteisopentadecanoyllipoteichoic acid (n=24), linked, D-alanine substituted + 24 AMP + 24 H2O + 24 Diphosphate  (cytosol)
   Genes: Y51_RS0114635
   MetaNetX MNXR80543

42. Isotetradecanoyl-lipoteichoic acid synthesis n=24 unlinked D-alanine substituted
   24 D-alanine + 24 ATP + Isotetradecanoyllipoteichoic acid (n=24), linked, unsubstituted → 24 AMP + 24 H2O + Isotetradecanoyllipoteichoic acid (n=24), linked, D-alanine substituted + 24 Diphosphate  (cytosol)
   Genes: Y51_RS0114635
   MetaNetX MNXR28778

43. Isopentadecanoyl-lipoteichoic acid synthesis n=24 unlinked D-alanine substituted
   24 D-alanine + 24 ATP + Isopentadecanoyllipoteichoic acid (n=24), linked, unsubstituted → 24 AMP + 24 H2O + Isopentadecanoyllipoteichoic acid (n=24), linked, D-alanine substituted + 24 Diphosphate  (cytosol)
   Genes: Y51_RS0114635
   MetaNetX MNXR28779

44. Isohexadecanoyl-lipoteichoic acid synthesis n=24 unlinked D-alanine substituted
   24 D-alanine + 24 ATP + Isohexadecanoyllipoteichoic acid (n=24), linked, unsubstituted → 24 AMP + 24 H2O + Isohexadecanoyllipoteichoic acid (n=24), linked, D-alanine substituted + 24 Diphosphate  (cytosol)
   Genes: Y51_RS0114635
   MetaNetX MNXR28781

45. myristoyl-lipoteichoic acid synthesis (n=24), linked, N-acetylglucosamine substituted, EC 2.7.8.-
   Myristoyllipoteichoic acid (n=24), linked, unsubstituted + 24 UDP-N-acetyl-alpha-D-glucosamine(2-) ⇌ 24 H+ + Myristoyllipoteichoic acid (n=24), linked, N-acetyl-D-glucosamine + 24 UDP  (cytosol)
   Genes: Y51_RS0109920
   MetaNetX MNXR67455

46. palmitoyl-lipoteichoic acid synthesis (n=24), linked, N-acetylglucosamine substituted, EC 2.7.8.-
   Palmitoyllipoteichoic acid (n=24), linked, unsubstituted + 24 UDP-N-acetyl-alpha-D-glucosamine(2-) ⇌ 24 H+ + Palmitoyllipoteichoic acid (n=24), linked, N-acetyl-D-glucosamine + 24 UDP  (cytosol)
   Genes: Y51_RS0109920
   MetaNetX MNXR67454

47. anteisopentadecanoyl-lipoteichoic acid synthesis (n=24), linked, N-acetylglucosamine substituted, EC 2.7.8.-
   Anteisopentadecanoyllipoteichoic acid (n=24), linked, unsubstituted + 24 UDP-N-acetyl-alpha-D-glucosamine(2-) ⇌ Anteisopentadecanoyllipoteichoic acid (n=24), linked, N-acetyl-D-glucosamine + 24 H+ + 24 UDP  (cytosol)
   Genes: Y51_RS0109920
   MetaNetX MNXR67461

48. isotetradecanoyl-lipoteichoic acid synthesis (n=24), linked, N-acetylglucosamine substituted, EC 2.7.8.-
   Isotetradecanoyllipoteichoic acid (n=24), linked, unsubstituted + 24 UDP-N-acetyl-alpha-D-glucosamine(2-) ⇌ 24 H+ + Isotetradecanoyllipoteichoic acid (n=24), linked, N-acetyl-D-glucosamine + 24 UDP  (cytosol)
   Genes: Y51_RS0109920
   MetaNetX MNXR67459

49. isopentadecanoyl-lipoteichoic acid synthesis (n=24), linked, N-acetylglucosamine substituted, EC 2.7.8.-
   Isopentadecanoyllipoteichoic acid (n=24), linked, unsubstituted + 24 UDP-N-acetyl-alpha-D-glucosamine(2-) ⇌ 24 H+ + Isopentadecanoyllipoteichoic acid (n=24), linked, N-acetyl-D-glucosamine + 24 UDP  (cytosol)
   Genes: Y51_RS0109920
   MetaNetX MNXR67460

50. isohexadecanoyl-lipoteichoic acid synthesis (n=24), linked, N-acetylglucosamine substituted, EC 2.7.8.-
   Isohexadecanoyllipoteichoic acid (n=24), linked, unsubstituted + 24 UDP-N-acetyl-alpha-D-glucosamine(2-) ⇌ 24 H+ + Isohexadecanoyllipoteichoic acid (n=24), linked, N-acetyl-D-glucosamine + 24 UDP  (cytosol)
   Genes: Y51_RS0109920
   MetaNetX MNXR67462

51. UDP-N-acetylglucosamine-N-acetylmuramyl-(pentapeptide)pyrophosphoryl-undecaprenol N-acetylglucosamine transferase, EC 2.4.1.227
   Undecaprenyl-diphospho-N-acetylmuramoyl-L-alanyl-gamma-D-glutamyl-L-lysyl-D-alanyl-D-alanine + UDP-N-acetyl-alpha-D-glucosamine(2-) → H+ + Undecaprenyl-diphospho-N-acetylmuramoyl-(N-acetylglucosamine)-L-alanyl-gamma-D-glutamyl-L-lysyl-D-alanyl-D-alanine + UDP  (cytosol)
   Genes: Y51_RS0114840 or murG
   MetaNetX MNXR55984

52. glutamine synthetase (uaaGgla), EC 6.3.1.2
   ATP + Ammonium + Undecaprenyl-diphospho-N-acetylmuramoyl-(N-acetylglucosamine)-L-alanyl-gamma-D-glutamyl-L-lysyl-D-alanyl-D-alanine → ADP + H+ + phosphate + Undecaprenyl-diphospho-N-acetylmuramoyl-(N-acetylglucosamine)-L-alanyl-D-isoglutaminyl-L-lysyl-D-alanyl-D-alanine  (cytosol)
   Genes: Y51_RS0101055
   MetaNetX MNXR83020

53. UDP-N-acetylenolpyruvoylglucosamine reductase, EC 1.1.1.158
   H+ + NADPH + UDP-N-acetyl-3-O-(1-carboxyvinyl)-D-glucosamine → NADP+ + UDP-N-acetylmuramate  (cytosol)
   Genes: Y51_RS0116000 or murB
   MetaNetX MNXR55988

54. UDP-N-acetylmuramoyl-L-alanine synthetase, EC 6.3.2.8
   L-alanine + ATP + UDP-N-acetylmuramate → ADP + H+ + phosphate + UDP-N-acetylmuramoyl-L-alanine  (cytosol)
   Genes: Y51_RS0100625
   MetaNetX MNXR55986

55. UDP-N-acetylmuramoyl-L-alanyl-D-glutamate synthetase, EC 6.3.2.9
   ATP + D-Glutamate + UDP-N-acetylmuramoyl-L-alanine → ADP + H+ + phosphate + UDP-N-acetylmuramoyl-L-alanyl-D-glutamate  (cytosol)
   MetaNetX MNXR5205

56. UDP-N-acetylmuramoyl-L-alanyl-D-glutamate:L-lysine ligase
   ATP + L-lysine + UDP-N-acetylmuramoyl-L-alanyl-D-glutamate ⇌ ADP + H+ + phosphate + UDP-N-acetylmuramoyl-L-alanyl-alpha-D-glutamyl-L-lysine  (cytosol)
   Genes: Y51_RS0107580 or WP_002302613.1

57. UDP-N-acetylmuramoyl-L-alanyl-D-glutamyl-meso-2,6-diaminopimelate synthetase, EC 6.3.2.13
   meso-2,6-Diaminoheptanedioate + ATP + UDP-N-acetylmuramoyl-L-alanyl-D-glutamate → ADP + H+ + phosphate + UDP-N-acetylmuramoyl-L-alanyl-D-gamma-glutamyl-meso-2,6-diaminopimelate  (cytosol)
   Genes: E6A31_RS09935
   MetaNetX MNXR5186

58. UDP-N-acetylmuramoyl-L-alanyl-D-glutamyl-meso-2,6-diaminopimeloyl-D-alanyl-D-alanine synthetase, EC 6.3.2.15
   D-Alanyl-D-alanine + ATP + UDP-N-acetylmuramoyl-L-alanyl-D-gamma-glutamyl-meso-2,6-diaminopimelate → ADP + H+ + phosphate + UDP-N-acetylmuramoyl-L-alanyl-D-glutamyl-meso-2,6-diaminopimeloyl-D-alanyl-D-alanine  (cytosol)
   Genes: WP_002305320.1
   MetaNetX MNXR5251

59. UDP-N-acetylmuramate:NADP+ oxidoreductase
   H+ + NADH + UDP-N-acetyl-3-O-(1-carboxyvinyl)-D-glucosamine → NAD+ + UDP-N-acetylmuramate  (cytosol)
   Genes: murB

60. Undecaprenyl diphosphate synthase, EC 2.5.1.31
   Farnesyl diphosphate + 8 Isopentenyl diphosphate → 8 Diphosphate + Undecaprenyl diphosphate  (cytosol)
   Genes: Y51_RS0101270
   MetaNetX MNXR55990

Genes: Y51_RS0109920, E6A31_RS09245, Y51_RS0113485, Y51_RS0114620, Y51_RS0114615, Y51_RS0114625, Y51_RS0114635, Y51_RS0114630, dltC, Y51_RS0107580, WP_002302613.1, purB, Y51_RS0110425, 1176489.3.2610_5_4.peg, Y51_RS0101055, plsY, Y51_RS0111855, Y51_RS0104930, Y51_RS0106705, Y51_RS0101730, 1176489.3.1752_3.peg, 1176489.3.2189_3.peg, 1176489.3.444_3.peg, Y51_RS0109895, rfbC, Y51_RS0109870, Y51_RS0114195, Y51_RS0109865, E6A31_RS09935, Y51_RS0114840, murG, Y51_RS0100625, Y51_RS0116000, murB, Y51_RS0101270, WP_002305320.1

Subsystem: Cell wall biosynthesis